AGORA2 Escherichia coli O25b H4 ST131 str EC958: Lysine metabolism
Organism: Escherichia coli O25b H4 ST131 str EC958
15 reactions and 14 genes.

- L-Aspartate 4-semialdehyde + Pyruvate <=> 4-hydroxy-tetrahydrodipicolinate + Water + proton in the cytosol. 4-hydroxy-tetrahydrodipicolinate synthase, encoded by 941322.6.201.peg or 941322.6.2829.peg or 941322.6.797.peg.
- 4-hydroxy-tetrahydrodipicolinate + proton + Nicotinamide adenine dinucleotide - reduced <=> Water + Nicotinamide adenine dinucleotide + 2,3,4,5-Tetrahydrodipicolinate in the cytosol. 4-hydroxy-tetrahydrodipicolinate reductase, encoded by 941322.6.163.peg.
- Water + Succinyl-CoA + 2,3,4,5-Tetrahydrodipicolinate => Coenzyme A + N-Succinyl-2-L-amino-6-oxoheptanedioate in the cytosol. tetrahydrodipicolinate succinylase (EC 2.3.1.117), encoded by 941322.6.314.peg.
- 2-Oxoglutarate + N-Succinyl-LL-2,6-diaminoheptanedioate <=> L-glutamate + N-Succinyl-2-L-amino-6-oxoheptanedioate in the cytosol. succinyldiaminopimelate transaminase (EC 2.6.1.17), encoded by 941322.6.3808_8.peg.
- 5-Aminopentanoate + 2-Oxoglutarate <=> L-glutamate + 5-Oxopentanoate in the cytosol. 5-aminopentanoate:2-oxoglutarate aminotransferase (EC 2.6.1.48), no gene assigned.
- Water + Nicotinamide adenine dinucleotide + 5-Oxopentanoate <=> Glutarate + 2 proton + Nicotinamide adenine dinucleotide - reduced in the cytosol. glutarate-semialdehyde:NAD+ oxidoreductase (EC 1.2.1.20), no gene assigned.
- ATP + Coenzyme A + Glutarate => ADP + glutaryl-CoA(5-) + hydrogenphosphate in the cytosol. glutaryl-CoA synthetase (EC 6.2.1.6), no gene assigned.
- Water + N6-Acetyl-LL-2,6-diaminoheptanedioate <=> LL-2,6-Diaminoheptanedioate + Acetate in the cytosol. N-acetyl-L,L-diaminopimelate deacetylase (EC 3.5.1.47), encoded by 941322.6.4335_17.peg.
- LL-2,6-Diaminoheptanedioate <=> meso-2,6-Diaminoheptanedioate in the cytosol. diaminopimelate epimerase (EC 5.1.1.7), encoded by EC958_RS21860.
- meso-2,6-Diaminoheptanedioate + proton => Carbon dioxide + L-lysine in the cytosol. diaminopimelate decarboxylase (EC 4.1.1.20), encoded by 941322.6.2521_21.peg or 941322.6.4350_22.peg.
- L-lysine <=> (3S)-3,6-Diaminohexanoate in the cytosol. Lysine 2,3-aminomutase (EC 5.4.3.2), encoded by EC958_RS23895.
- proton + L-lysine => 1,5-Diaminopentane + Carbon dioxide in the cytosol. lysine decarboxylase (EC 4.1.1.18), encoded by EC958_RS23820 or EC958_RS01030.
- 1,5-Diaminopentane + 2-Oxoglutarate => L-glutamate + Water + proton + Piperideine in the cytosol. Cadaverine aminotranferase, no gene assigned.
- 2 Water + Nicotinamide adenine dinucleotide + Piperideine => 5-Aminopentanoate + proton + Nicotinamide adenine dinucleotide - reduced in the cytosol. Piperideine dehydrogenase (EC 1.5.1), no gene assigned.
- Water + N-Succinyl-LL-2,6-diaminoheptanedioate => LL-2,6-Diaminoheptanedioate + Succinate in the cytosol. succinyl-diaminopimelate desuccinylase (EC 3.5.1.18), encoded by 941322.6.2822.peg.